One subsystem of AGORA2 Bifidobacterium adolescentis L2 32, a genome-scale metabolic model of Bifidobacterium adolescentis L2 32, version 2.01: 12 reactions and 13 genes.

- N6-(1,2-Dicarboxyethyl)-AMP <-> AMP + Fumarate in the cytosol. adenylsuccinate lyase (EC 4.3.2.2), encoded by (WP_033499177.1 or BIFADO_RS04605) or (WP_033499177.1 or BIFADO_RS04605).
- (S)-2-[5-Amino-1-(5-phospho-D-ribosyl)imidazole-4-carboxamido]succinate <-> 5-Amino-1-(5-Phospho-D-ribosyl)imidazole-4-carboxamide + Fumarate in the cytosol. adenylosuccinate lyase (EC 4.3.2.2), encoded by (BIFADO_RS04605 or WP_033499177.1) or (WP_033499177.1 or BIFADO_RS04605).
- 10-Formyltetrahydrofolate + 5-Amino-1-(5-Phospho-D-ribosyl)imidazole-4-carboxamide <-> 5-Formamido-1-(5-phospho-D-ribosyl)imidazole-4-carboxamide + 5,6,7,8-Tetrahydrofolate in the cytosol. Phosphoribosylaminoimidazolecarboxamide Formyltransferase (EC 2.1.2.3), encoded by 411481.5.1148_12.peg.
- H2O + IMP <-> 5-Formamido-1-(5-phospho-D-ribosyl)imidazole-4-carboxamide in the cytosol. IMP Cyclohydrolase (EC 2.1.2.3, 3.5.4.10), encoded by 411481.5.1148_12.peg.
- L-glutamine + H2O + 5-Phospho-alpha-D-ribose 1-diphosphate -> L-glutamate + Diphosphate + 5-Phospho-beta-D-ribosylamine in the cytosol. Glutamine Phosphoribosyldiphosphate Amidotransferase (EC 2.4.2.14), encoded by 411481.5.860.peg.
- ATP + Glycine + 5-Phospho-beta-D-ribosylamine -> ADP + N1-(5-Phospho-D-ribosyl)glycinamide + H+ + phosphate in the cytosol. phosphoribosylglycinamide synthetase (EC 6.3.4.13), encoded by 411481.5.858.peg.
- 10-Formyltetrahydrofolate + N1-(5-Phospho-D-ribosyl)glycinamide -> N2-Formyl-N1-(5-phospho-D-ribosyl)glycinamide + H+ + 5,6,7,8-Tetrahydrofolate in the cytosol. phosphoribosylglycinamide formyltransferase, irreversible (EC 2.1.2.2), encoded by 411481.5.865_4.peg.
- ATP + N2-Formyl-N1-(5-phospho-D-ribosyl)glycinamide + L-glutamine + H2O -> ADP + 2-(Formamido)-N1-(5-phospho-D-ribosyl)acetamidine + L-glutamate + H+ + phosphate in the cytosol. Phosphoribosylformylglycinamidine Synthase (EC 6.3.5.3), encoded by 411481.5.863_5_6.peg or 411481.5.863_5_6.peg.
- ATP + 2-(Formamido)-N1-(5-phospho-D-ribosyl)acetamidine -> ADP + 5-amino-1-(5-phospho-D-ribosyl)imidazole + 2 H+ + phosphate in the cytosol. phosphoribosylaminoimidazole synthase (EC 6.3.3.1), encoded by 411481.5.859_8.peg.
- 5-amino-1-(5-phospho-D-ribosyl)imidazole + ATP + Bicarbonate -> 5-amino-1-(5-phospho-D-ribosyl)imidazole-4-carboxylate + ADP + H+ + phosphate in the cytosol. Phosphoribosylaminoimidazole carboxylase (EC 4.1.1.21), encoded by 411481.5.854_22.peg or 411481.5.855_9.peg.
- 5-amino-1-(5-phospho-D-ribosyl)imidazole-4-carboxylate + L-aspartate + ATP -> (S)-2-[5-Amino-1-(5-phospho-D-ribosyl)imidazole-4-carboxamido]succinate + ADP + H+ + phosphate in the cytosol. phosphoribosylaminoimidazolesuccinocarboxamide synthase (EC 6.3.2.6), encoded by 411481.5.864_10.peg.
- ATP + Formate + N1-(5-Phospho-D-ribosyl)glycinamide -> ADP + N2-Formyl-N1-(5-phospho-D-ribosyl)glycinamide + H+ + phosphate in the cytosol. GAR transformylase-T (EC 2.1.2.-), encoded by WP_003808588.1 or BIFADO_RS04450.

Genes: WP_033499177.1, BIFADO_RS04605, 411481.5.1148_12.peg, 411481.5.854_22.peg, 411481.5.855_9.peg, 411481.5.865_4.peg, WP_003808588.1, BIFADO_RS04450, 411481.5.860.peg, 411481.5.858.peg, 411481.5.859_8.peg, 411481.5.864_10.peg, 411481.5.863_5_6.peg

Subsystem: Purine synthesis